Taurine and hypotaurine metabolism in Ferroglobus placidus (strain DSM 10642 / AEDII12DO)
Subsystem of Path2Models BMID000000140830, a genome-scale metabolic model of Ferroglobus placidus (strain DSM 10642 / AEDII12DO). It holds 1 reaction and 3 genes.
The model assigns no subsystems; reactions are grouped by the KEGG pathway of their KEGG reaction, so a group may be only a fragment of its pathway. Arrows are two-way because the pipeline did not curate directions.

- H2O + NAD(+) + L-glutamate <=> H(+) + NADH(2-) + NH4(+) + 2-oxoglutarate in the intracellular. L-glutamate:NAD+ oxidoreductase (deaminating) (EC 1.4.1.2, 1.4.1.3, 1.4.1.4), encoded by FERP_RS03830 [Ferp_0766] or FERP_RS05975 [Ferp_1199] or FERP_RS12225 [Ferp_2446].